One subsystem of 1631346.7 (emmamglass/ProbioticsAndWomensHealth), a genome-scale metabolic model of Rubeoparvulum massiliense: 3 reactions and 2 genes.
The model file names no subsystems; reactions are grouped by the subsystem or pathway that their identifiers have in BiGG, VMH, KEGG or MetaCyc, so a group may be only a fragment of its pathway.
Identifiers like bha:BH3421 are KEGG genes, often of other species, which seem to stand in for this genome's matching genes.

1. O-Phospho-4-hydroxy-L-threonine phospho-lyase (adding water), EC 4.2.3.1
   4-(Phosphonooxy)-threonine + H2O -> 4-Hydroxy-L-threonine + Phosphate  (cytosol)
   Genes: bha:BH3421

2. NAD-dependent threonine 4-phosphate dehydrogenase, EC 1.1.1.262
   NAD + 4-(Phosphonooxy)-threonine <-> 2-Amino-3-oxo-4-phosphonooxybutyrate + NADH + H+  (cytosol)
   Genes: rhj:HZY79_12550

3. rxn05116
   H+ + 2-Amino-3-oxo-4-phosphonooxybutyrate -> 3-Amino-2-oxopropyl phosphate + CO2  (cytosol)
   Genes: rhj:HZY79_12550

Subsystem: Vitamin B6 metabolism